One subsystem of EMBL GEMs Prevotella oulorum JCM 14966, a genome-scale metabolic model of Prevotella oulorum JCM 14966: 17 reactions and 5 genes.
The model file names no subsystems; reactions are grouped by the subsystem or pathway that their identifiers have in BiGG, VMH, KEGG or MetaCyc, so a group may be only a fragment of its pathway.

1. Acetyl-CoA acyltransferase (hexadecanoyl-CoA), (r)
   3-Oxooctadecanoyl-CoA + Coenzyme A <=> Acetyl-CoA + Palmitoyl-CoA (n-C16:0CoA)  (cytosol)

2. Acetyl-CoA C-acyltransferase (dodecanoyl-CoA) (r), EC 2.3.1.9
   Acetyl-CoA + Dodecanoyl-CoA (n-C12:0CoA) <=> 3-Oxotetradecanoyl-CoA + Coenzyme A  (cytosol)

3. Acetyl-CoA C-acyltransferase (tetradecanoyl-CoA) (r), EC 2.3.1.9
   Acetyl-CoA + Tetradecanoyl-CoA (n-C14:0CoA) <=> 3-Oxohexadecanoyl-CoA + Coenzyme A  (cytosol)

4. 3-hydroxyacyl-CoA dehydrogenase (3-oxohexadecanoyl-CoA), EC 1.1.1.35
   3-Oxohexadecanoyl-CoA + H+ + Nicotinamide adenine dinucleotide - reduced <=> (S)-3-Hydroxyhexadecanoyl-CoA + Nicotinamide adenine dinucleotide  (cytosol)

5. 3-hydroxyacyl-CoA dehydratase (3-hydroxyhexadecanoyl-CoA), EC 4.2.1.74
   (S)-3-Hydroxyhexadecanoyl-CoA <=> H2O + Trans-Hexadec-2-enoyl-CoA  (cytosol)

6. 3-cis-2-trans-enoyl-CoA isomerase, EC 5.3.3.8
   Hexadecenoyl-CoA (n-C16:1CoA) <=> Trans-Hexadec-2-enoyl-CoA  (cytosol)

7. Acetyl-CoA carboxylase, EC 6.4.1.2
   Acetyl-CoA + ATP + Bicarbonate => ADP + H+ + Malonyl-CoA + Phosphate  (cytosol)

8. Malonyl-CoA-ACP transacylase, EC 2.3.1.86
   Acyl carrier protein + Malonyl-CoA <=> Coenzyme A + Malonyl-[acyl-carrier protein]  (cytosol)
   Genes: WP_025070047.1 or (WP_004373076.1 and WP_025070047.1)

9. Beta-ketoacyl-ACP synthase, EC 2.3.1.86
   Acetyl-ACP + H+ + Malonyl-[acyl-carrier protein] => Acyl carrier protein + Acetoacetyl-ACP + CO2  (cytosol)
   Genes: WP_025069754.1 or WP_025070250.1

10. Acetyl-CoA ACP transacylase, EC 2.3.1.86
   Acyl carrier protein + Acetyl-CoA <=> Acetyl-ACP + Coenzyme A  (cytosol)
   Genes: WP_025069754.1 or WP_025070250.1 or (WP_004373076.1 and WP_025070250.1)

11. Beta-ketoacyl-ACP synthase (2), EC 2.3.1.180
   Acetyl-CoA + H+ + Malonyl-[acyl-carrier protein] => Acetoacetyl-ACP + CO2 + Coenzyme A  (cytosol)
   Genes: WP_025070250.1

12. 3-hydroxy-myristoyl-ACP synthesis
   Dodecanoyl-ACP (n-C12:0ACP) + 2 H+ + Malonyl-[acyl-carrier protein] + Nicotinamide adenine dinucleotide phosphate - reduced => (R)-3-Hydroxytetradecanoyl-[acyl-carrier protein] + Acyl carrier protein + CO2 + Nicotinamide adenine dinucleotide phosphate  (cytosol)
   Genes: WP_004380747.1 and WP_025069754.1

13. Malonyl-ACP decarboxylase, EC 4.1.1.87
   H+ + Malonyl-[acyl-carrier protein] => Acetyl-ACP + CO2  (cytosol)
   Genes: WP_025069754.1 or WP_025070250.1

14. Acyl-CoA dehydrogenase (butanoyl-CoA), EC 1.3.99.3
   Butanoyl-CoA + Flavin adenine dinucleotide oxidized <=> Crotonoyl-CoA + Flavin adenine dinucleotide reduced  (cytosol)

15. 3-cis-2-trans-enoyl-CoA isomerase, EC 5.3.3.8
   Octadecenoyl-CoA (n-C18:1CoA) <=> Trans-Octadec-2-enoyl-CoA  (cytosol)

16. 3-hydroxyacyl-CoA dehydratase (3-hydroxyoctadecanoyl-CoA), EC 4.2.1.134
   (S)-3-Hydroxyoctadecanoyl-CoA <=> H2O + Trans-Octadec-2-enoyl-CoA  (cytosol)

17. 3-hydroxyacyl-CoA dehydrogenase (3-oxooctadecanoyl-CoA), peroxisomal, EC 1.1.1.35
   3-Oxooctadecanoyl-CoA + H+ + Nicotinamide adenine dinucleotide - reduced <=> (S)-3-Hydroxyoctadecanoyl-CoA + Nicotinamide adenine dinucleotide  (cytosol)

Genes: WP_025069754.1, WP_025070250.1, WP_004373076.1, WP_004380747.1, WP_025070047.1

Subsystem: Membrane Lipid Metabolism